Model Exported from COBRA Toolbox (emilpaulitz/PCM): MetaCyc:pyrimidine ribonucleotides interconversion
Organism: Arabidopsis thaliana
4 reactions and 4 genes.

- Adenosine 5-triphosphate + Uridine 5-phosphate ⇌ Adenosine 5-diphosphate + Uridine diphosphate in the chloroplast. ATP:UMP phosphotransferase (EC 2.7.4.14, 2.7.4.22), encoded by AT3G18680 [At3g18680].
- Adenosine 5-triphosphate + Cytidine 5-monophosphate ⇌ Adenosine 5-diphosphate + CDP in the chloroplast. ATP:CMP phosphotransferase (EC 2.7.4.14, 2.7.4.25), encoded by A0A699GDF5. Imported from aragem model, gpr from Uniprot
- Adenosine 5-triphosphate + CDP → Adenosine 5-diphosphate + Cytidine triphosphate in the chloroplast. ATP:CDP phosphotransferase (EC 2.7.4.6), encoded by IHE45_14G106700 or lcl_JAFBII010000014.1_prot_KAH7664216.1_1599.
- Adenosine 5-triphosphate + Uridine diphosphate → Adenosine 5-diphosphate + Uridine triphosphate in the chloroplast. ATP:UDP phosphotransferase (EC 2.7.4.6), encoded by IHE45_14G106700 or lcl_JAFBII010000014.1_prot_KAH7664216.1_1599.

Genes: IHE45_14G106700, lcl_JAFBII010000014.1_prot_KAH7664216.1_1599, AT3G18680, A0A699GDF5